sucrose degradation II (sucrose synthase) in an organism or community that the file does not name
Subsystem of GCA_023347275.1 (dienerlab/2026_strain_course), a genome-scale metabolic model of an organism or community that the file does not name. It holds 14 reactions and 6 genes.

1. UTP:alpha-D-glucose-1-phosphate uridylyltransferase (rxn00213_c0), EC 2.7.7.64, 2.7.7.9
   UTP + Glucose-1-phosphate ⇌ PPi + UDP-glucose  (cytosol)
   Genes: CP094468_1_1433
   MetaNetX MNXR100022

2. ATP:D-fructose 6-phosphotransferase (rxn00547_c0), EC 2.7.1.1, 2.7.1.2
   ATP + D-Fructose → H+ + ADP + D-fructose-6-phosphate  (cytosol)
   Genes: CP094468_1_247
   KEGG R00760; MetaNetX MNXR106668

3. D-glucose-6-phosphate aldose-ketose-isomerase (rxn00558_c0), EC 5.3.1.9
   D-glucose-6-phosphate ⇌ D-fructose-6-phosphate  (cytosol)
   Genes: CP094468_1_300 or CP094468_1_928
   KEGG R00771; MetaNetX MNXR106678

4. beta-D-Glucose 6-phosphate ketol-isomerase (rxn02380_c0), EC 5.3.1.9
   beta-D-Glucose 6-phosphate ⇌ D-fructose-6-phosphate  (cytosol)
   Genes: CP094468_1_300 or CP094468_1_928

5. alpha-D-Glucose 1-phosphate 1,6-phosphomutase (rxn00704_c0), EC 5.4.2.2
   Glucose-1-phosphate ⇌ D-glucose-6-phosphate  (cytosol)
   Genes: CP094468_1_1808
   KEGG R08639; MetaNetX MNXR102548

6. alpha-D-Glucose 6-phosphate ketol-isomerase (rxn01977_c0), EC 5.3.1.9
   D-glucose-6-phosphate ⇌ beta-D-Glucose 6-phosphate  (cytosol)
   Genes: CP094468_1_300 or CP094468_1_928

7. alpha-D-glucose 1,6-phosphomutase (rxn12204_c0), EC 5.4.2.2
   Glucose-1-phosphate ⇌ beta-D-Glucose 6-phosphate  (cytosol)
   Genes: CP094468_1_1808

8. D-Ribose 1,5-phosphomutase (rxn00778_c0), EC 5.4.2.7
   Ribose 1-phosphate ⇌ ribose-5-phosphate  (cytosol)
   Genes: CP094468_1_1808 or CP094468_1_1826
   MetaNetX MNXR106810

9. alpha-D-Hexose 1-phosphate 1,6-phosphomutase (rxn02379_c0), EC 5.4.2.2
   alpha-D-Hexose 1-phosphate ⇌ alpha-D-Hexose 6-phosphate  (cytosol)
   Genes: CP094468_1_1808
   KEGG R03319; MetaNetX MNXR108091

10. UTP:beta-L-arabinose-1-phosphate uridylyltransferase (rxn06306_c0), EC 2.7.7.64, 2.7.7.9
   UTP + beta-L-Arabinose 1-phosphate ⇌ PPi + UDP-L-arabinose  (cytosol)
   Genes: CP094468_1_1433
   MetaNetX MNXR107934

11. ATP:D-fructose 6-phosphotransferase (rxn15081_c0), EC 2.7.1.1, 2.7.1.2
   ATP + D-Fructose → H+ + ADP + 6-O-phosphonato-beta-D-fructofuranose  (cytosol)
   Genes: CP094468_1_247

12. alpha-D-Glucose 6-phosphate ketol-isomerase (rxn15364_c0), EC 5.3.1.9
   6-O-phosphonato-alpha-D-glucopyranose ⇌ 6-O-phosphonato-beta-D-fructofuranose  (cytosol)
   Genes: CP094468_1_300 or CP094468_1_928

13. D-Ribose 1,5-phosphomutase (rxn15115_c0), EC 5.4.2.7
   Ribose 1-phosphate ⇌ alpha-D-Ribose 5-phosphate  (cytosol)
   Genes: CP094468_1_1808 or CP094468_1_1826

14. ATP:D-fructose 6-phosphotransferase (rxn15435_c0), EC 2.7.1.1, 2.7.1.2
   ATP + FRUCTOSE → H+ + ADP + 6-O-phosphonato-beta-D-fructofuranose  (cytosol)
   Genes: CP094468_1_247